adipate degradation in Brevundimonas naejangsanensis
Subsystem of Brevundimonas-naejangsanensis (paromita98/RECONSTRUCTION-OF-GENOME-SCALE-METABOLIC-MODEL), a genome-scale metabolic model of Brevundimonas naejangsanensis. It holds 44 reactions and 7 genes.

1. Succinate:CoA ligase (ADP-forming), EC 6.2.1.5
   ATP + CoA + Succinate <-> Phosphate + ADP + Succinyl-CoA  (cytosol)
   Genes: NZ_CP032707_1_993773_992877 and NZ_CP032707_1_995020_993836

2. Succinyl-CoA:acetyl-CoA C-acyltransferase, EC 2.3.1.9, 2.3.1.16
   CoA + 3-Oxoadipyl-CoA -> Acetyl-CoA + Succinyl-CoA  (cytosol)
   Genes: NZ_CP032707_1_1318063_1319265 or NZ_CP032707_1_649730_648540

3. (S)-3-Hydroxybutanoyl-CoA:NAD+ oxidoreductase, EC 1.1.1.35
   NAD + (S)-3-Hydroxybutyryl-CoA <-> H+ + NADH + Acetoacetyl-CoA  (cytosol)
   Genes: NZ_CP032707_1_191874_189739 or NZ_CP032707_1_851666_853837

4. Itaconate:CoA ligase (ADP-forming), EC 6.2.1.5
   H+ + ATP + CoA + Itaconate <-> Phosphate + ADP + Itaconyl-CoA  (cytosol)
   Genes: NZ_CP032707_1_993773_992877 and NZ_CP032707_1_995020_993836

5. 3-Hydroxypropionyl-CoA hydro-lyase, EC 4.2.1.17
   3-Hydroxypropanoyl-CoA <-> H2O + Acrylyl-CoA  (cytosol)
   Genes: NZ_CP032707_1_191874_189739 or NZ_CP032707_1_851666_853837

6. 3-Hydroxyisopentyl-CoA hydro-lyase, EC 4.2.1.17
   3-Hydroxyisovaleryl-CoA <-> H2O + H+ + Dimethylacryloyl-CoA  (cytosol)
   Genes: NZ_CP032707_1_191874_189739 or NZ_CP032707_1_851666_853837

7. (S)-3-Hydroxydodecanoyl-CoA hydro-lyase, EC 4.2.1.17
   (S)-3-Hydroxydodecanoyl-CoA <-> H2O + (2E)-Dodecenoyl-CoA  (cytosol)
   Genes: NZ_CP032707_1_191874_189739 or NZ_CP032707_1_851666_853837

8. (2S,3S)-3-Hydroxy-2-methylbutanoyl-CoA hydro-liase, EC 4.2.1.17
   2-methyl-3-hydroxy-butyryl-CoA <-> H2O + Tiglyl-CoA  (cytosol)
   Genes: NZ_CP032707_1_191874_189739 or NZ_CP032707_1_851666_853837

9. Enoyl-CoA-hydratase-1, EC 4.2.1.17
   H2O + H+ + Tiglyl-CoA <-> 3-Hydroxy-2-methyl-butyryl-CoA  (cytosol)
   Genes: NZ_CP032707_1_191874_189739 or NZ_CP032707_1_851666_853837

10. (S)-3-Hydroxyisobutyryl-CoA hydro-lyase, EC 4.2.1.17
   H2O + Methacrylyl-CoA <-> (S)-3-Hydroxyisobutyryl-CoA  (cytosol)
   Genes: NZ_CP032707_1_191874_189739 or NZ_CP032707_1_851666_853837

11. (S)-3-Hydroxyhexadecanoyl-CoA:NAD+ oxidoreductase, EC 1.1.1.35
   NAD + (S)-3-Hydroxyhexadecanoyl-CoA <-> H+ + NADH + 3-Oxopalmitoyl-CoA  (cytosol)
   Genes: NZ_CP032707_1_191874_189739 or NZ_CP032707_1_851666_853837

12. (S)-3-Hydroxyhexadecanoyl-CoA hydro-lyase, EC 4.2.1.17
   (S)-3-Hydroxyhexadecanoyl-CoA <-> H2O + (2E)-Hexadecenoyl-CoA  (cytosol)
   Genes: NZ_CP032707_1_191874_189739 or NZ_CP032707_1_851666_853837

13. (S)-3-Hydroxydodecanoyl-CoA:NAD+ oxidoreductase, EC 1.1.1.35
   NAD + (S)-3-Hydroxydodecanoyl-CoA <-> H+ + NADH + 3-Oxododecanoyl-CoA  (cytosol)
   Genes: NZ_CP032707_1_191874_189739 or NZ_CP032707_1_851666_853837

14. (S)-Hydroxydecanoyl-CoA:NAD+ oxidoreductase, EC 1.1.1.35
   NAD + (S)-Hydroxydecanoyl-CoA <-> H+ + NADH + 3-Oxodecanoyl-CoA  (cytosol)
   Genes: NZ_CP032707_1_191874_189739 or NZ_CP032707_1_851666_853837

15. (S)-Hydroxydecanoyl-CoA hydro-lyase, EC 4.2.1.17
   (S)-Hydroxydecanoyl-CoA <-> H2O + (2E)-Decenoyl-CoA  (cytosol)
   Genes: NZ_CP032707_1_191874_189739 or NZ_CP032707_1_851666_853837

16. (S)-Hydroxyoctanoyl-CoA:NAD+ oxidoreductase, EC 1.1.1.35
   NAD + (S)-Hydroxyoctanoyl-CoA <-> H+ + NADH + 3-Oxooctanoyl-CoA  (cytosol)
   Genes: NZ_CP032707_1_191874_189739 or NZ_CP032707_1_851666_853837

17. (S)-Hydroxyoctanoyl-CoA hydro-lyase, EC 4.2.1.17
   (S)-Hydroxyoctanoyl-CoA <-> H2O + (2E)-Octenoyl-CoA  (cytosol)
   Genes: NZ_CP032707_1_191874_189739 or NZ_CP032707_1_851666_853837

18. (S)-Hydroxyhexanoyl-CoA:NAD+ oxidoreductase, EC 1.1.1.35
   NAD + (S)-Hydroxyhexanoyl-CoA <-> H+ + NADH + 3-Oxohexanoyl-CoA  (cytosol)
   Genes: NZ_CP032707_1_191874_189739 or NZ_CP032707_1_851666_853837

19. (S)-Hydroxyhexanoyl-CoA hydro-lyase, EC 4.2.1.17
   (S)-Hydroxyhexanoyl-CoA <-> H2O + (2E)-Hexenoyl-CoA  (cytosol)
   Genes: NZ_CP032707_1_191874_189739 or NZ_CP032707_1_851666_853837

20. 3alpha,7alpha,24-trihydroxy-5beta-cholestanoyl-CoA:NAD+ oxidoreductase, EC 1.1.1.35
   NAD + 3alpha,7alpha,24-Trihydroxy-5beta-cholestanoyl-CoA <-> H+ + NADH + 3alpha,7alpha-Dihydroxy-5beta-24-oxocholestanoyl-CoA  (cytosol)
   Genes: NZ_CP032707_1_191874_189739 or NZ_CP032707_1_851666_853837

21. 3alpha,7alpha,12alpha,24-tetrahydroxy-5beta-cholestanoyl-CoA:NAD+ oxidoreductase, EC 1.1.1.35
   NAD + 3alpha,7alpha,12alpha,24-Tetrahydroxy-5beta-cholestanoyl-CoA <-> H+ + NADH + 3alpha,7alpha,12alpha-Trihydroxy-5beta-24-oxocholestanoyl-CoA  (cytosol)
   Genes: NZ_CP032707_1_191874_189739 or NZ_CP032707_1_851666_853837

22. 3alpha,7alpha,12alpha,24-tetrahydroxy-5beta-cholestanoyl-CoA:NAD+ oxidoreductase, EC 1.1.1.35
   NAD + (24R,25R)-3alpha,7alpha,12alpha,24-Tetrahydroxy-5beta-cholestan-26- oyl-CoA <-> H+ + NADH + 3alpha,7alpha,12alpha-Trihydroxy-5beta-24-oxocholestanoyl-CoA  (cytosol)
   Genes: NZ_CP032707_1_191874_189739 or NZ_CP032707_1_851666_853837

23. (3S)-3-Hydroxyacyl-CoA:NAD+ oxidoreductase, EC 1.1.1.35
   NAD + (Hydroxymethylphenyl)succinyl-CoA <-> H+ + NADH + Benzoylsuccinyl-CoA  (cytosol)
   Genes: NZ_CP032707_1_191874_189739 or NZ_CP032707_1_851666_853837

24. cis-2-Methyl-5-isopropylhexa-2,5-dienoyl-CoA hydro-lyase, EC 4.2.1.17
   H2O + cis-2-Methyl-5-isopropylhexa-2,5-dienoyl-CoA <-> 3-Hydroxy-2,6-dimethyl-5-methylene-heptanoyl-CoA  (cytosol)
   Genes: NZ_CP032707_1_191874_189739 or NZ_CP032707_1_851666_853837

25. trans-2-Methyl-5-isopropylhexa-2,5-dienoyl-CoA hydro-lyase, EC 4.2.1.17
   H2O + trans-2-Methyl-5-isopropylhexa-2,5-dienoyl-CoA <-> 3-Hydroxy-2,6-dimethyl-5-methylene-heptanoyl-CoA  (cytosol)
   Genes: NZ_CP032707_1_191874_189739 or NZ_CP032707_1_851666_853837

26. (S)-3-hydroxyacyl-CoA:NAD+ oxidoreductase, EC 1.1.1.35
   H+ + NADH + 3-Oxoadipyl-CoA -> NAD + (3S)-3-Hydroxyadipyl-CoA  (cytosol)
   Genes: NZ_CP032707_1_191874_189739 or NZ_CP032707_1_851666_853837

27. (3S)-3-hydroxyacyl-CoA hydro-lyase, EC 4.2.1.17
   H2O + 5-Carboxy-2-pentenoyl-CoA <-> H+ + (3S)-3-Hydroxyadipyl-CoA  (cytosol)
   Genes: NZ_CP032707_1_191874_189739 or NZ_CP032707_1_851666_853837

28. (3S)-3-Hydroxyacyl-CoA:NAD+ oxidoreductase, EC 1.1.1.35
   NAD + (S)-3-Hydroxyacyl-CoA <-> H+ + NADH + 3-Oxoacyl-CoA  (cytosol)
   Genes: NZ_CP032707_1_191874_189739 or NZ_CP032707_1_851666_853837

29. (3S)-3-Hydroxyacyl-CoA hydro-lyase, EC 4.2.1.17
   (S)-3-Hydroxyacyl-CoA <-> H2O + trans-2-Enoyl-CoA  (cytosol)
   Genes: NZ_CP032707_1_191874_189739 or NZ_CP032707_1_851666_853837

30. (3R)-3-Hydroxyacyl-CoA hydro-lyase, EC 4.2.1.17
   (R)-3-Hydroxyacyl-CoA <-> H2O + cis-2,3-Dehydroacyl-CoA  (cytosol)
   Genes: NZ_CP032707_1_191874_189739 or NZ_CP032707_1_851666_853837

31. (S)-3-Hydroxytetradecanoyl-CoA:NAD+ oxidoreductase, EC 1.1.1.35
   H+ + NADH + 3-Oxotetradecanoyl-CoA -> NAD + (S)-3-Hydroxytetradecanoyl-CoA  (cytosol)
   Genes: NZ_CP032707_1_191874_189739 or NZ_CP032707_1_851666_853837

32. (S)-3-Hydroxytetradecanoyl-CoA hydro-lyase, EC 4.2.1.17
   (S)-3-Hydroxytetradecanoyl-CoA <-> H2O + (2E)-Tetradecenoyl-CoA  (cytosol)
   Genes: NZ_CP032707_1_191874_189739 or NZ_CP032707_1_851666_853837

33. rxn07679, EC 4.2.1.17
   3-Hydroxy-OPC8-CoA <-> H2O + trans-2-Enoyl-OPC8-CoA  (cytosol)
   Genes: NZ_CP032707_1_191874_189739 or NZ_CP032707_1_851666_853837

34. rxn07680, EC 1.1.1.35
   NAD + 3-Hydroxy-OPC8-CoA <-> H+ + NADH + 3-Oxo-OPC8-CoA  (cytosol)
   Genes: NZ_CP032707_1_191874_189739 or NZ_CP032707_1_851666_853837

35. rxn07683, EC 4.2.1.17
   3-Hydroxy-OPC6-CoA <-> H2O + trans-2-Enoyl-OPC6-CoA  (cytosol)
   Genes: NZ_CP032707_1_191874_189739 or NZ_CP032707_1_851666_853837

36. rxn07684, EC 1.1.1.35
   NAD + 3-Hydroxy-OPC6-CoA <-> H+ + NADH + 3-Oxo-OPC6-CoA  (cytosol)
   Genes: NZ_CP032707_1_191874_189739 or NZ_CP032707_1_851666_853837

37. rxn07687, EC 4.2.1.17
   3-Hydroxy-OPC4-CoA <-> H2O + trans-2-Enoyl-OPC4-CoA  (cytosol)
   Genes: NZ_CP032707_1_191874_189739 or NZ_CP032707_1_851666_853837

38. rxn07688, EC 1.1.1.35
   NAD + 3-Hydroxy-OPC4-CoA <-> H+ + NADH + 3-Oxo-OPC4-CoA  (cytosol)
   Genes: NZ_CP032707_1_191874_189739 or NZ_CP032707_1_851666_853837

39. 3-hydroxy-5-methylhex-4-enoyl-CoA hydro-lyase, EC 4.2.1.17
   H2O + (2E)-5-Methylhexa-2,4-dienoyl-CoA <-> 3-Hydroxy-5-methylhex-4-enoyl-CoA  (cytosol)
   Genes: NZ_CP032707_1_191874_189739 or NZ_CP032707_1_851666_853837

40. 3-hydroxy-5-methylhex-4-enoyl-CoA:NAD+ oxidoreductase, EC 1.1.1.35
   NAD + 3-Hydroxy-5-methylhex-4-enoyl-CoA <-> H+ + NADH + 5-Methyl-3-oxo-4-hexenoyl-CoA  (cytosol)
   Genes: NZ_CP032707_1_191874_189739 or NZ_CP032707_1_851666_853837

41. 3-hydroxyacyl-CoA dehydratase (3-hydroxyoctadecanoyl-CoA), EC 4.2.1.17
   (S)-3-Hydroxyoctadecanoyl-CoA <-> H2O + (2E)-Octadecenoyl-CoA  (cytosol)
   Genes: NZ_CP032707_1_191874_189739 or NZ_CP032707_1_851666_853837

42. 3-hydroxyacyl-CoA dehydrogenase (3-oxooctadecanoyl-CoA), EC 1.1.1.35
   NAD + (S)-3-Hydroxyoctadecanoyl-CoA -> H+ + NADH + 3-Oxostearoyl-CoA  (cytosol)
   Genes: NZ_CP032707_1_191874_189739 or NZ_CP032707_1_851666_853837

43. Enoyl-CoA hydratase, EC 4.2.1.17
   H2O + H+ + Methacrylyl-CoA <-> 3-Hydroxyisobutyryl-CoA  (cytosol)
   Genes: NZ_CP032707_1_191874_189739 or NZ_CP032707_1_851666_853837

44. 3-Hydroxy-2-methylpropanoate:NAD+ oxidoreductase, EC 1.1.1.35
   NAD + (2R)-3-hydroxy-2-methylpropanoate <-> H+ + NADH + (2S)-2-methyl-3-oxopropanoate  (cytosol)
   Genes: NZ_CP032707_1_191874_189739 or NZ_CP032707_1_851666_853837 or NZ_CP032707_1_2807763_2806885